Path2Models BMID000000140703: D-Glutamine and D-glutamate metabolism
Organism: Rhodopseudomonas palustris (strain HaA2)
7 reactions and 28 genes.
The model assigns no subsystems; reactions are grouped by the KEGG pathway of their KEGG reaction, so a group may be only a fragment of its pathway. Arrows are two-way because the pipeline did not curate directions.

1. L-Glutamine amidohydrolase, EC 1.4.1.13, 1.4.7.1, 3.5.1.2, 3.5.1.38, 4.3.3.6, 6.3.5.4, 6.3.5.5
   H2O + L-glutamine zwitterion ⇌ NH4(+) + L-glutamate  (intracellular)
   Genes: RPB_1403 or RPB_1135 or RPB_1405 or RPB_2269 or RPB_2558 or MetaCyc_GHF1_864_MONOMER or MetaCyc_GHF1_1154_MONOMER or MetaCyc_GHF1_1568_MONOMER or MetaCyc_GHF1_2397_MONOMER or MetaCyc_GHF1_2972_MONOMER or MetaCyc_GHF1_3302_MONOMER or MetaCyc_GHF1_1421_MONOMER or MetaCyc_GHF1_1535_MONOMER or MetaCyc_GHF1_1561_MONOMER or MetaCyc_GHF1_2087_MONOMER or MetaCyc_GHF1_4192_MONOMER or MetaCyc_GHF1_4589_MONOMER or MetaCyc_GHF1_4590_MONOMER

2. glutamate racemase, EC 5.1.1.3
   L-glutamate ⇌ D-glutamate  (intracellular)
   Genes: RPB_3694 or MetaCyc_GHF1_3738_MONOMER

3. UDP-N-acetylmuramoyl-L-alanine:D-glutamate ligase(ADP-forming), EC 6.3.2.9
   H(+) + ADP + phosphate + UDP-N-acetylmuramoyl-L-alanyl-D-glutamate(4-) ⇌ UDP-N-acetylmuramoyl-L-alaninate(3-) + ATP + D-glutamate  (intracellular)
   Genes: RPB_1992 or MetaCyc_GHF1_2014_MONOMER

4. D-Glutamine amidohydrolase, EC 3.5.1.2, 3.5.1.35, 3.5.1.38
   NH4(+) + D-glutamate ⇌ D-glutamine + H2O  (intracellular)
   Genes: RPB_1403

5. UDP-N-acetylmuramate:L-alanine ligase (ADP-forming), EC 6.3.2.8
   H(+) + UDP-N-acetylmuramoyl-L-alaninate(3-) + ADP + phosphate ⇌ ATP + L-alanine zwitterion + UDP-N-acetyl-alpha-D-muramate  (intracellular)
   Genes: RPB_1996 or MetaCyc_GHF1_2018_MONOMER

6. L-glutamate:NAD+ oxidoreductase (deaminating), EC 1.4.1.2, 1.4.1.3, 1.4.1.4
   H2O + NAD(+) + L-glutamate ⇌ H(+) + NADH(2-) + NH4(+) + 2-oxoglutarate  (intracellular)
   Genes: RPB_0850 or RPB_1297 or RPB_4530 or RPB_4531

7. L-Glutamate:NADP+ oxidoreductase (deaminating), EC 1.4.1.13, 1.4.1.2, 1.4.1.3, 1.4.1.4
   H2O + NADP(+) + L-glutamate ⇌ H(+) + NH4(+) + 2-oxoglutarate + NADPH  (intracellular)
   Genes: RPB_0850 or RPB_1297 or RPB_4530 or RPB_4531 or MetaCyc_GHF1_864_MONOMER or MetaCyc_GHF1_4589_MONOMER